Path2Models BMID000000140517: Benzoxazinoid biosynthesis
Organism: Polynucleobacter necessarius subsp. necessarius (strain STIR1)
1 reaction and 1 gene.
The model assigns no subsystems; reactions are grouped by the KEGG pathway of their KEGG reaction, so a group may be only a fragment of its pathway. Arrows are two-way because the pipeline did not curate directions.

1. (1S,2R)-1-C-(indol-3-yl)glycerol 3-phosphate D-glyceraldehyde-3-phosphate-lyase (MNXR5141_i), EC 4.1.2.8, 4.2.1.20
   indole + D-glyceraldehyde 3-phosphate <=> (1S,2R)-1-C-(indol-3-yl)glycerol 3-phosphate(2-)  (intracellular)
   Genes: Pnec_1048